Transport reactions in Homo sapiens (part 17 of 22)
Subsystem of Generic genome-scale metabolic model of Homo sapiens (QuantitativeBiology/ai-hackathon-humangem), a genome-scale metabolic model of Homo sapiens. It holds 4018 reactions and 538 genes.

2900. Extracellular Transport of Acetyl-Threonine, EC 3.1.1.4
   Acetyl-Threonine [cytosol] ⇌ Acetyl-Threonine [extracellular]
   Evidence: PMID 24816252

2901. Transport of adipic acid, Diffusion, EC 3.1.1.4
   adipic acid [cytosol] ⇌ adipic acid [extracellular]
   Evidence: PMID 20086080, 16829065, 19801636, 10446294

2902. Secretion of 2-hydroxyadipic acid, EC 3.1.1.4
   2-hydroxyadipic acid [cytosol] ⇌ 2-hydroxyadipic acid [extracellular]

2903. Transport of Allantoin, EC 3.1.1.4
   allantoin [cytosol] ⇌ allantoin [extracellular]

2904. Transport of S-Adenosyl-L-Methionine, Paracellular Transport, EC 3.1.1.4
   SAM [cytosol] ⇌ SAM [extracellular]
   Evidence: PMID 15901349

2905. Secretion of 19-Hydroxyandrost-4-Ene-3, 17-Dione, EC 3.1.2.2
   19-Hydroxyandrost-4-Ene-3,17-Dione [cytosol] ⇌ 19-Hydroxyandrost-4-Ene-3,17-Dione [extracellular]

2906. Transport of Biliverdin, EC 3.1.2.2
   biliverdin [cytosol] + Na+ [cytosol] ⇌ biliverdin [extracellular] + Na+ [extracellular]

2907. (S)-2-Aminobutanoate, EC 3.1.2.2
   (S)-2-aminobutanoate [cytosol] ⇌ (S)-2-aminobutanoate [extracellular]

2908. Transport of N-Acetylmethionine, Extracellular, EC 3.1.4.2
   Na+ [cytosol] + N-acetylmethionine [cytosol] ⇌ Na+ [extracellular] + N-acetylmethionine [extracellular]
   Genes: SLC13A3
   Evidence: PMID 15337171, 21554324

2909. Transport of N-Acetylmethionine, Intracellular, EC 3.5.1.17
   N-acetylmethionine [cytosol] ⇌ N-acetylmethionine [mitochondria]
   Evidence: PMID 15337171, 21554324

2910. Transport of Lithocholate, Intracellular
   lithocholate [endoplasmic reticulum] ⇌ lithocholate [cytosol]

2911. Transport of Lithocholate, Active Transport, EC 6.3.2.11
   ATP [cytosol] + H2O [cytosol] + lithocholate [cytosol] → ADP [cytosol] + H+ [cytosol] + lithocholate [extracellular] + Pi [cytosol]
   Genes: ABCB11 or ABCC3 or ABCC11
   Evidence: PMID 19498215

2912. Transport of Lithocholate, Sodium Symport
   lithocholate [cytosol] + Na+ [cytosol] ⇌ lithocholate [extracellular] + Na+ [extracellular]
   Genes: SLC10A1
   Evidence: PMID 19498215

2913. Transport of Lithocholate, Intracellular
   lithocholate [peroxisome] ⇌ lithocholate [cytosol]

2914. Transport of Deoxycholate
   3alpha,12alpha-dihydroxy-5beta-cholanate [cytosol] + ATP [cytosol] + H2O [cytosol] → 3alpha,12alpha-dihydroxy-5beta-cholanate [extracellular] + ADP [cytosol] + H+ [cytosol] + Pi [cytosol]
   Genes: ABCB11 or ABCC3 or ABCC11

2915. Transport of 13(S)-HPODE, Active
   13(S)-HPODE [cytosol] + ATP [cytosol] + H2O [cytosol] → 13(S)-HPODE [extracellular] + ADP [cytosol] + H+ [cytosol] + Pi [cytosol]
   Evidence: PMID 9831619, 5555776, 23104810

2916. Transport of 13(S)-HPODE, Diffusion
   13(S)-HPODE [cytosol] ⇌ 13(S)-HPODE [extracellular]

2917. Transport of 5(S)-HETE, Active Transport
   5(S)-HETE [cytosol] + ATP [cytosol] + H2O [cytosol] → 5(S)-HETE [extracellular] + ADP [cytosol] + H+ [cytosol] + Pi [cytosol]
   Evidence: PMID 9831619, 5555776, 23104810

2918. Transport of 5(S)-HETE, Diffusion
   5(S)-HETE [cytosol] ⇌ 5(S)-HETE [extracellular]

2919. Transport of Taurodeoxycholate
   ATP [cytosol] + H2O [cytosol] + taurodeoxycholate [cytosol] → ADP [cytosol] + H+ [cytosol] + Pi [cytosol] + taurodeoxycholate [extracellular]
   Genes: ABCB11 or ABCC3 or ABCC11

2920. transport of biomass (cytosol to extracellular)
   biomass [cytosol] → biomass [extracellular]

2921. Transport of Prostaglandin A2, Intracellular
   prostaglandin A2 [mitochondria] ⇌ prostaglandin A2 [cytosol]

2922. Transport of Prostaglandin A2, Intracellular
   prostaglandin A2 [endoplasmic reticulum] ⇌ prostaglandin A2 [cytosol]

2923. acyl-CoA pool transport (Cytosol to Peroxisome)
   acyl-CoA pool [cytosol] ⇌ acyl-CoA pool [peroxisome]

2924. TAG-chylomicron pool transport (Cytosol to Extracellular)
   TAG-chylomicron pool [cytosol] → TAG-chylomicron pool [extracellular]

2925. TAG-chylomicron pool transport (Cytosol to Lysosome)
   TAG-chylomicron pool [cytosol] ⇌ TAG-chylomicron pool [lysosome]

2926. 1,2-diacylglycerol-LD-PC pool transport(Cytosol to Golgi apparatus)
   1,2-diacylglycerol-LD-PC pool [cytosol] ⇌ 1,2-diacylglycerol-LD-PC pool [Golgi apparatus]

2927. transport of 1,2-diacylglycerol-LD-PC pool (cytosol to nucleus)
   1,2-diacylglycerol-LD-PC pool [cytosol] ⇌ 1,2-diacylglycerol-LD-PC pool [nucleus]
   Evidence: PMID 29937227, 32530796
   Note: Lipid with no transporter: the outer nuclear membrane is continuous with the ER and joins the inner nuclear membrane at the nuclear pores, so the lipid reaches the nuclear envelope and inner nuclear membrane by lateral diffusion in this continuous membrane (PMID:29937227, PMID:32530796).

2928. 1,2-diacylglycerol-LD-PC pool transport(Cytosol to Extracellular)
   1,2-diacylglycerol-LD-PC pool [cytosol] → 1,2-diacylglycerol-LD-PC pool [extracellular]

2929. transport of 1,2-diacylglycerol-LD-PI pool (cytosol to nucleus)
   1,2-diacylglycerol-LD-PI pool [cytosol] ⇌ 1,2-diacylglycerol-LD-PI pool [nucleus]
   Evidence: PMID 29937227, 32530796
   Note: Lipid with no transporter: the outer nuclear membrane is continuous with the ER and joins the inner nuclear membrane at the nuclear pores, so the lipid reaches the nuclear envelope and inner nuclear membrane by lateral diffusion in this continuous membrane (PMID:29937227, PMID:32530796).

2930. CDP-diacylglycerol-CL pool transport(Cytosol to Mitochondria)
   CDP-diacylglycerol-CL pool [cytosol] ⇌ CDP-diacylglycerol-CL pool [mitochondria]

2931. fatty acid-chylomicron pool transport(Cytosol to Extracellular)
   fatty acid-chylomicron pool [cytosol] → fatty acid-chylomicron pool [extracellular]

2932. fatty acid-VLDL pool transport(Cytosol to Extracellular)
   fatty acid-VLDL pool [cytosol] → fatty acid-VLDL pool [extracellular]

2933. phosphatidate-LD-PI pool transport(Cytosol to Mitochondria)
   phosphatidate-LD-PI pool [cytosol] ⇌ phosphatidate-LD-PI pool [mitochondria]

2934. phosphatidate-LD-PI pool transport(Cytosol to Endoplasmic reticulum)
   phosphatidate-LD-PI pool [cytosol] ⇌ phosphatidate-LD-PI pool [endoplasmic reticulum]

2935. phosphatidate-LD-PI pool transport (Cytosol to Golgi apparatus)
   phosphatidate-LD-PI pool [cytosol] ⇌ phosphatidate-LD-PI pool [Golgi apparatus]

2936. phosphatidate-LD-PS pool transport (Cytosol to Endoplasmic reticulum)
   phosphatidate-LD-PS pool [cytosol] ⇌ phosphatidate-LD-PS pool [endoplasmic reticulum]

2937. phosphatidate-LD-PS pool transport (Cytosol to Golgi apparatus)
   phosphatidate-LD-PS pool [cytosol] ⇌ phosphatidate-LD-PS pool [Golgi apparatus]

2938. protein transport (Cytosol to Endoplasmic reticulum)
   [protein] [cytosol] ⇌ [protein] [endoplasmic reticulum]

2939. N-formyl-L-glutamate transport (Cytosol to Extracellular)
   N-formyl-L-glutamate [cytosol] → N-formyl-L-glutamate [extracellular]

2940. transport of alpha-muricholic acid (cytosol to extracellular)
   ATP [cytosol] + H2O [cytosol] + alpha-muricholic acid [cytosol] → ADP [cytosol] + H+ [cytosol] + Pi [cytosol] + alpha-muricholic acid [extracellular]
   Genes: ABCB11 or ABCC3
   Evidence: PMID 2018466, 6861760

2941. transport of beta-muricholic acid (cytosol to extracellular)
   ATP [cytosol] + H2O [cytosol] + beta-muricholic acid [cytosol] → ADP [cytosol] + H+ [cytosol] + Pi [cytosol] + beta-muricholic acid [extracellular]
   Genes: ABCB11 or ABCC3
   Evidence: PMID 2018466, 6861760

2942. transport of tauro-alpha-muricholic acid (cytosol to extracellular)
   ATP [cytosol] + H2O [cytosol] + tauro-alpha-muricholic acid [cytosol] → ADP [cytosol] + H+ [cytosol] + Pi [cytosol] + tauro-alpha-muricholic acid [extracellular]
   Genes: ABCB11 or ABCC3
   Evidence: PMID 17404808, 19498215

2943. transport of taurodehydrocholic acid (cytosol to extracellular)
   ATP [cytosol] + H2O [cytosol] + taurodehydrocholic acid [cytosol] → ADP [cytosol] + H+ [cytosol] + Pi [cytosol] + taurodehydrocholic acid [extracellular]
   Genes: ABCB11 or ABCC3
   Evidence: PMID 17404808, 19498215

2944. transport of glycohyocholic acid (cytosol to extracellular)
   ATP [cytosol] + H2O [cytosol] + glycohyocholic acid [cytosol] → ADP [cytosol] + H+ [cytosol] + Pi [cytosol] + glycohyocholic acid [extracellular]
   Genes: ABCB11 or ABCC3
   Evidence: PMID 17404808, 19498215

2945. transport of murideoxycholic acid (cytosol to extracellular)
   ATP [cytosol] + H2O [cytosol] + murideoxycholic acid [cytosol] → ADP [cytosol] + H+ [cytosol] + Pi [cytosol] + murideoxycholic acid [extracellular]
   Genes: ABCB11 or ABCC3
   Evidence: PMID 17404808, 19498215

2946. transport of glycodehydrocholic acid (cytosol to extracellular)
   ATP [cytosol] + H2O [cytosol] + glycodehydrocholic acid [cytosol] → ADP [cytosol] + H+ [cytosol] + Pi [cytosol] + glycodehydrocholic acid [extracellular]
   Genes: ABCB11 or ABCC3
   Evidence: PMID 17404808, 19498215

2947. transport of tauro-beta-muricholic acid (cytosol to extracellular)
   ATP [cytosol] + H2O [cytosol] + tauro-beta-muricholic acid [cytosol] → ADP [cytosol] + H+ [cytosol] + Pi [cytosol] + tauro-beta-muricholic acid [extracellular]
   Genes: ABCB11 or ABCC3
   Evidence: PMID 17404808, 19498215

2948. transport of tauro-omega-muricholic acid (cytosol to extracellular)
   ATP [cytosol] + H2O [cytosol] + tauro-omega-muricholic acid [cytosol] → ADP [cytosol] + H+ [cytosol] + Pi [cytosol] + tauro-omega-muricholic acid [extracellular]
   Genes: ABCB11 or ABCC3
   Evidence: PMID 17404808, 19498215

2949. transport of glycohyodeoxycholic acid (cytosol to extracellular)
   ATP [cytosol] + H2O [cytosol] + glycohyodeoxycholic acid [cytosol] → ADP [cytosol] + H+ [cytosol] + Pi [cytosol] + glycohyodeoxycholic acid [extracellular]
   Genes: ABCB11 or ABCC3
   Evidence: PMID 17404808, 19498215

2950. Transport of Lipoxin A4, Proton Symport
   H+ [cytosol] + lipoxin A4 [cytosol] ⇌ H+ [extracellular] + lipoxin A4 [extracellular]
   Evidence: PMID 7810593

2951. Transport of Lipoxin B4, Proton Symport
   H+ [cytosol] + lipoxin B4 [cytosol] ⇌ H+ [extracellular] + lipoxin B4 [extracellular]
   Evidence: PMID 7810593

2952. Transport of Anandamide, Diffusion
   anandamide [cytosol] ⇌ anandamide [extracellular]
   Evidence: PMID 15979096, 15930521

2953. Transport of 5, 6-EET, Active Transport
   5,6-EET [cytosol] + ATP [cytosol] + H2O [cytosol] → 5,6-EET [extracellular] + ADP [cytosol] + H+ [cytosol] + Pi [cytosol]
   Evidence: PMID 9831619, 5555776, 23104810

2954. Transport of 5, 6-EET, Diffusion
   5,6-EET [cytosol] ⇌ 5,6-EET [extracellular]

2955. Transport of 8, 9-EET, Diffusion
   8,9-EET [cytosol] ⇌ 8,9-EET [extracellular]

2956. Transport of 8, 9-EET, Active Transport
   8,9-EET [cytosol] + ATP [cytosol] + H2O [cytosol] → 8,9-EET [extracellular] + ADP [cytosol] + H+ [cytosol] + Pi [cytosol]
   Evidence: PMID 9831619, 5555776, 23104810

2957. Transport of 9 (10)-Epome, Active Transport
   9(10)-EpOME [cytosol] + ATP [cytosol] + H2O [cytosol] → 9(10)-EpOME [extracellular] + ADP [cytosol] + H+ [cytosol] + Pi [cytosol]
   Evidence: PMID 9831619, 5555776, 23104810

2958. Transport of 9 (10)-Epome, Diffusion
   9(10)-EpOME [cytosol] ⇌ 9(10)-EpOME [extracellular]

2959. Transport of 12 (13)-Epome, FATP
   12(13)-EpOME [cytosol] + ATP [cytosol] + H2O [cytosol] → 12(13)-EpOME [extracellular] + ADP [cytosol] + H+ [cytosol] + Pi [cytosol]
   Evidence: PMID 9831619, 5555776, 23104810

2960. Transport of 12 (13)-Epome, Diffusion
   12(13)-EpOME [cytosol] ⇌ 12(13)-EpOME [extracellular]

2961. Transport of 6-Oxo-Prostaglandin F1Alpha, Intracellular
   6-oxo-prostaglandin F1alpha [endoplasmic reticulum] ⇌ 6-oxo-prostaglandin F1alpha [cytosol]

2962. transport of 5beta-cholestane-3alpha,7alpha,12alpha,2... (cytosol to extracellular)
   5beta-cholestane-3alpha,7alpha,12alpha,24s,25-pentol [cytosol] + ATP [cytosol] + H2O [cytosol] → 5beta-cholestane-3alpha,7alpha,12alpha,24s,25-pentol [extracellular] + ADP [cytosol] + H+ [cytosol] + Pi [cytosol]
   Genes: ABCB11 or ABCC3

2963. Active Transport of 8-Dehydrocholesterol
   ATP [cytosol] + H2O [cytosol] + 8-Dehydrocholesterol [cytosol] → ADP [cytosol] + H+ [cytosol] + Pi [cytosol] + 8-Dehydrocholesterol [extracellular]

2964. Transport of 8-Dehydrocholesterol, Diffusion
   8-Dehydrocholesterol [cytosol] ⇌ 8-Dehydrocholesterol [extracellular]

2965. Transport of Acetyl-Alanine
   N-acetyl-L-alanine [cytosol] ⇌ N-acetyl-L-alanine [extracellular]

2966. Transport of N-Acetyl-L-Asparagine
   N-acetyl-L-asparagine [cytosol] ⇌ N-acetyl-L-asparagine [extracellular]

2967. Transport of 6-Trans-Leukotriene B4, Active Transport
   6-trans-LTB4 [cytosol] + ATP [cytosol] + H2O [cytosol] → 6-trans-LTB4 [extracellular] + ADP [cytosol] + H+ [cytosol] + Pi [cytosol]
   Evidence: PMID 7966417

2968. Transport of Androsterone Sulfate
   androsterone sulfate [cytosol] ⇌ androsterone sulfate [extracellular]
   Evidence: PMID 20649839, 16317684

2969. Transport of 5, 12, 20-Trihete, Active Transport
   5,12,20-TriHETE [cytosol] + ATP [cytosol] + H2O [cytosol] → 5,12,20-TriHETE [extracellular] + ADP [cytosol] + H+ [cytosol] + Pi [cytosol]
   Evidence: PMID 7966417

2970. Transport of Leukotriene B5, Active Transport
   ATP [cytosol] + H2O [cytosol] + leukotriene B5 [cytosol] → ADP [cytosol] + H+ [cytosol] + leukotriene B5 [extracellular] + Pi [cytosol]
   Evidence: PMID 7966417

2971. Intracellular Transport of Cortisone
   cortisone [endoplasmic reticulum] ⇌ cortisone [cytosol]
   Evidence: PMID 20649839, 16317684

2972. Extracellular Transport of Cortisone
   cortisone [cytosol] ⇌ cortisone [extracellular]
   Evidence: PMID 20649839, 16317684

2973. Transport of dodecanedioic acid by FATP
   ATP [cytosol] + H2O [cytosol] + dodecanedioic acid [cytosol] → ADP [cytosol] + H+ [cytosol] + Pi [cytosol] + dodecanedioic acid [extracellular]
   Evidence: PMID 24653705, 9831619, 5555776, 23104810

2974. Transport of dodecanedioic acid by Diffusion
   dodecanedioic acid [cytosol] ⇌ dodecanedioic acid [extracellular]

2975. Transport of N-Formimidoyl-L-Glutamate
   N-formimino-L-glutamate [cytosol] ⇌ N-formimino-L-glutamate [extracellular]

2976. Transport of Galactitol
   galactitol [cytosol] ⇌ galactitol [extracellular]

2977. Transport of Glycerol-2-Phosphate
   2 H+ [cytosol] + Glycerol 2-Phosphate [cytosol] ⇌ 2 H+ [extracellular] + Glycerol 2-Phosphate [extracellular]

2978. Transport of Hexadecanediocacid by FATP
   ATP [cytosol] + H2O [cytosol] + Hexadecanediocacid [cytosol] → ADP [cytosol] + H+ [cytosol] + Pi [cytosol] + Hexadecanediocacid [extracellular]
   Evidence: PMID 24653705, 9831619, 5555776, 23104810

2979. Transport of Hexadecanediocacid by Diffusion
   Hexadecanediocacid [cytosol] ⇌ Hexadecanediocacid [extracellular]
   Evidence: PMID 10331655, 11478366

2980. Transport of Homogentisate
   homogentisate [cytosol] ⇌ homogentisate [extracellular]

2981. Transport of Homocitrulline
   Homocitrulline [cytosol] ⇌ Homocitrulline [extracellular]

2982. transport of 3-(3-Hydroxy-Phenyl)Propionate (cytosol to extracellular)
   H+ [extracellular] + 3-(3-Hydroxy-Phenyl)Propionate [extracellular] ⇌ H+ [cytosol] + 3-(3-Hydroxy-Phenyl)Propionate [cytosol]
   Evidence: PMID 15479001, 12663291, 12739169

2983. Transport of Hexanoate, Peroxisome
   hexanoyl-CoA [peroxisome] ⇌ hexanoyl-CoA [cytosol]

2984. transport of hexanoyl-CoA (cytosol to mitochondria)
   hexanoyl-CoA [cytosol] ⇌ hexanoyl-CoA [mitochondria]
   Genes: DBI

2985. Transport of Hexanoate, Cytosol
   hexanoyl-CoA [cytosol] ⇌ hexanoyl-CoA [extracellular]

2986. Transport of W-Carboxy Leukotriene B4, Active Transport
   20-COOH-LTB4 [cytosol] + ATP [cytosol] + H2O [cytosol] → 20-COOH-LTB4 [extracellular] + ADP [cytosol] + H+ [cytosol] + Pi [cytosol]
   Evidence: PMID 7966417

2987. Transport of W-Hydroxyl Leukotriene B4, Intracellular Transport
   20-OH-LTB4 [endoplasmic reticulum] + ATP [endoplasmic reticulum] + H2O [endoplasmic reticulum] → 20-OH-LTB4 [cytosol] + ADP [endoplasmic reticulum] + H+ [endoplasmic reticulum] + Pi [endoplasmic reticulum]
   Evidence: PMID 7966417

2988. Transport of W-Hydroxyl Leukotriene B4, Active Transport
   20-OH-LTB4 [cytosol] + ATP [cytosol] + H2O [cytosol] → 20-OH-LTB4 [extracellular] + ADP [cytosol] + H+ [cytosol] + Pi [cytosol]
   Evidence: PMID 7966417

2989. Transport of L-Pipecolic Acid by Sodium Symport, Extracellular
   L-pipecolate [cytosol] + Na+ [cytosol] ⇌ L-pipecolate [extracellular] + Na+ [extracellular]
   Evidence: PMID 7464982

2990. Transport of L-Pipecolic Acid by Sodium Symport, Intracellular
   L-pipecolate [cytosol] + Na+ [cytosol] ⇌ L-pipecolate [peroxisome] + Na+ [peroxisome]
   Evidence: PMID 7464982

2991. Transport of Lathosterol, Energy Dependant
   ATP [cytosol] + H2O [cytosol] + lathosterol [cytosol] → ADP [cytosol] + H+ [cytosol] + lathosterol [extracellular] + Pi [cytosol]

2992. Transport of Lathosterol, Diffusion
   lathosterol [cytosol] ⇌ lathosterol [extracellular]

2993. Transport of (R)-Mevalonate
   (R)-mevalonate [cytosol] ⇌ (R)-mevalonate [extracellular]
   Evidence: PMID 3643925

2994. Transport of Myo-Inositol 1-Phosphate, Proton Symport
   H+ [extracellular] + inositol-1-phosphate [extracellular] ⇌ H+ [cytosol] + inositol-1-phosphate [cytosol]
   Evidence: PMID 8145081

2995. transport of inositol-1-phosphate (cytosol to nucleus)
   inositol-1-phosphate [cytosol] ⇌ inositol-1-phosphate [nucleus]

2996. Transport of N- (Omega)-Hydroxyarginine, Diffusion
   N-(omega)-hydroxyarginine [cytosol] ⇌ N-(omega)-hydroxyarginine [extracellular]

2997. Transport of Phenylacetate by Diffusion
   phenylacetate [cytosol] ⇌ phenylacetate [extracellular]

2998. Transport of Erythro-5-Hydroxy-L-Lysinium, Diffusion
   L-hydroxylysine [cytosol] ⇌ L-hydroxylysine [extracellular]

2999. Transport of O-Phospho-L-Serine, Diffusion
   3-phosphoserine [cytosol] ⇌ 3-phosphoserine [extracellular]

3000. Transport of L-Saccharopinate, Intracellular
   saccharopine [cytosol] ⇌ saccharopine [mitochondria]

3001. Transport of L-Saccharopinate, Extracellular
   saccharopine [cytosol] ⇌ saccharopine [extracellular]

3002. Transport of Sebacic Acid by Diffusion
   sebacic acid [cytosol] ⇌ sebacic acid [extracellular]
   Evidence: PMID 20086080, 16829065, 19801636, 10446294

3003. Transport of suberic acid by Diffusion
   suberic acid [cytosol] ⇌ suberic acid [extracellular]
   Evidence: PMID 20086080, 16829065, 19801636, 10446294

3004. Transport of Cis-5, 8-Tetradecadienoic Acid, Active Transport
   ATP [cytosol] + H2O [cytosol] + cia-5,8, tetradecadienoic acid [cytosol] → ADP [cytosol] + H+ [cytosol] + Pi [cytosol] + cia-5,8, tetradecadienoic acid [extracellular]
   Evidence: PMID 24653705, 9831619, 5555776, 23104810

3005. Transport of Cis-5, 8-Tetradecadienoic Acid, Diffusion
   cia-5,8, tetradecadienoic acid [cytosol] ⇌ cia-5,8, tetradecadienoic acid [extracellular]

3006. Transport of L-Threonate by Active Transport
   ATP [cytosol] + H2O [cytosol] + threonate [cytosol] → ADP [cytosol] + H+ [cytosol] + Pi [cytosol] + threonate [extracellular]
   Evidence: PMID 10420182

3007. Transport of Urocanate
   urocanate [cytosol] ⇌ urocanate [extracellular]

3008. Transport of W-Hydroxyl Arachidonic Acid, Intracellular
   20-HETE [endoplasmic reticulum] + ATP [endoplasmic reticulum] + H2O [endoplasmic reticulum] → 20-HETE [cytosol] + ADP [endoplasmic reticulum] + H+ [endoplasmic reticulum] + Pi [endoplasmic reticulum]
   Evidence: PMID 24653705, 9831619, 5555776, 23104810

3009. Transport of Acetyl Isoleucine, Intracellular
   Acetyl Isoleucine (Chemspider Id: 9964364) [mitochondria] ⇌ Acetyl Isoleucine (Chemspider Id: 9964364) [cytosol]

3010. Transport of Acetyl Isoleucine, Extracellular
   Acetyl Isoleucine (Chemspider Id: 9964364) [cytosol] ⇌ Acetyl Isoleucine (Chemspider Id: 9964364) [extracellular]

3011. Transport of Acetyl Leucine, Intracellular
   N-Acetylleucine [mitochondria] ⇌ N-Acetylleucine [cytosol]

3012. Transport of Acetyl Leucine, Extracellular
   N-Acetylleucine [cytosol] ⇌ N-Acetylleucine [extracellular]

3013. Transport of Acetyl Homoserine, Intracellular
   Acetylhomoserine [mitochondria] ⇌ Acetylhomoserine [cytosol]

3014. Transport of Acetyl Homoserine, Extracellular
   Acetylhomoserine [cytosol] ⇌ Acetylhomoserine [extracellular]

3015. Transport of Estriol
   ATP [cytosol] + estriol [cytosol] + H2O [cytosol] → ADP [cytosol] + estriol [extracellular] + H+ [cytosol] + Pi [cytosol]
   Evidence: PMID 19489700

3016. Intracellular Transport of lysophosphatidic acid
   lysophosphatidic acid [peroxisome] ⇌ lysophosphatidic acid [cytosol]

3017. Indole Uptake into the Liver
   Indole [extracellular] → Indole [cytosol]
   Evidence: PMID 21343587

3018. P-Cresol Uptake into the Liver
   P-Cresol [extracellular] → P-Cresol [cytosol]
   Evidence: PMID 21343587

3019. Secretion of P-Cresol Sulfate
   P-Cresol Sulfate [cytosol] ⇌ P-Cresol Sulfate [extracellular]
   Evidence: PMID 21343587

3020. 3-hydroxycinnamic acid Uptake
   3-hydroxycinnamic acid [extracellular] ⇌ 3-hydroxycinnamic acid [cytosol]
   Evidence: PMID 12904817, 12663291

3021. Transport of Metanephrine
   L-metanephrine [extracellular] ⇌ L-metanephrine [cytosol]
   Evidence: PMID 24870542

3022. Transport of Trehalose, Reversible
   trehalose [extracellular] ⇌ trehalose [cytosol]
   Evidence: PMID 12065209

3023. Transport of 16Alpha-Hydroxyestrone
   16alpha-hydroxyestrone [cytosol] ⇌ 16alpha-hydroxyestrone [extracellular]
   Evidence: PMID 24870542

3024. Transport of Maltotetraose, Reversible
   maltotetraose [extracellular] ⇌ maltotetraose [cytosol]
   Evidence: PMID 24870542

3025. Transport of 6,7-Dihydrobiopterin
   dihydrobiopterin [cytosol] ⇌ dihydrobiopterin [extracellular]
   Evidence: PMID 24870542

3026. Transport of AlaArgCys, Extracellular
   H+ [extracellular] + Alanyl-Arginyl-Cysteine [extracellular] ⇌ H+ [cytosol] + Alanyl-Arginyl-Cysteine [cytosol]
   Genes: SLC15A1 or SLC15A2

3027. Transport of AlaArgGly, Extracellular
   H+ [extracellular] + Alanyl-Arginyl-Glycine [extracellular] ⇌ H+ [cytosol] + Alanyl-Arginyl-Glycine [cytosol]
   Genes: SLC15A1 or SLC15A2

3028. Transport of AlaAsnLeu, Extracellular
   H+ [extracellular] + Alanyl-Asparaginyl-Leucine [extracellular] ⇌ H+ [cytosol] + Alanyl-Asparaginyl-Leucine [cytosol]
   Genes: SLC15A1 or SLC15A2

3029. Transport of AlaGlyLys, Extracellular
   H+ [extracellular] + Alanyl-Glycyl-Lysine [extracellular] ⇌ H+ [cytosol] + Alanyl-Glycyl-Lysine [cytosol]
   Genes: SLC15A1 or SLC15A2

3030. Transport of AlaHisAla, Extracellular
   H+ [extracellular] + Alanyl-Histidyl-Alanine [extracellular] ⇌ H+ [cytosol] + Alanyl-Histidyl-Alanine [cytosol]
   Genes: SLC15A1 or SLC15A2

3031. Transport of AlaLysThr, Extracellular
   H+ [extracellular] + Alanyl-Lysine-Threonine [extracellular] ⇌ H+ [cytosol] + Alanyl-Lysine-Threonine [cytosol]
   Genes: SLC15A1 or SLC15A2

3032. Transport of ArgAlaAla, Extracellular
   H+ [extracellular] + Arginyl-Alanyl-Alanine [extracellular] ⇌ H+ [cytosol] + Arginyl-Alanyl-Alanine [cytosol]
   Genes: SLC15A1 or SLC15A2

3033. Transport of ArgAlaPhe, Extracellular
   H+ [extracellular] + Arginyl-Alanine-Phenylalanine [extracellular] ⇌ H+ [cytosol] + Arginyl-Alanine-Phenylalanine [cytosol]
   Genes: SLC15A1 or SLC15A2

3034. Transport of ArgAlaThr, Extracellular
   H+ [extracellular] + Arginyl-Alanyl-Threonine [extracellular] ⇌ H+ [cytosol] + Arginyl-Alanyl-Threonine [cytosol]
   Genes: SLC15A1 or SLC15A2

3035. Transport of ArgArg, Extracellular
   H+ [extracellular] + Arginyl-Arginine [extracellular] ⇌ H+ [cytosol] + Arginyl-Arginine [cytosol]
   Genes: SLC15A1 or SLC15A2

3036. Transport of ArgArgLys, Extracellular
   H+ [extracellular] + Arginyl-Arginyl-Lysine [extracellular] ⇌ H+ [cytosol] + Arginyl-Arginyl-Lysine [cytosol]
   Genes: SLC15A1 or SLC15A2

3037. Transport of ArgArgMet, Extracellular
   H+ [extracellular] + Arginyl-Arginyl-Metheonine [extracellular] ⇌ H+ [cytosol] + Arginyl-Arginyl-Metheonine [cytosol]
   Genes: SLC15A1 or SLC15A2

3038. Transport of ArgCysGly, Extracellular
   H+ [extracellular] + Arginyl-Cystinyl-Glycine [extracellular] ⇌ H+ [cytosol] + Arginyl-Cystinyl-Glycine [cytosol]
   Genes: SLC15A1 or SLC15A2

3039. Transport of ArgCysSer, Extracellular
   H+ [extracellular] + Arginyl-Cystinyl-Serine [extracellular] ⇌ H+ [cytosol] + Arginyl-Cystinyl-Serine [cytosol]
   Genes: SLC15A1 or SLC15A2

3040. Transport of ArgGluGlu, Extracellular
   H+ [extracellular] + Arginyl-Glutamyl-Glutamate [extracellular] ⇌ H+ [cytosol] + Arginyl-Glutamyl-Glutamate [cytosol]
   Genes: SLC15A1 or SLC15A2

3041. Transport of ArgGluPro, Extracellular
   H+ [extracellular] + Arginyl-Glutamyl-Proline [extracellular] ⇌ H+ [cytosol] + Arginyl-Glutamyl-Proline [cytosol]
   Genes: SLC15A1 or SLC15A2

3042. Transport of ArgGlyGly, Extracellular
   H+ [extracellular] + Arginyl-Glycyl-Glycine [extracellular] ⇌ H+ [cytosol] + Arginyl-Glycyl-Glycine [cytosol]
   Genes: SLC15A1 or SLC15A2

3043. Transport of ArgHisThr, Extracellular
   H+ [extracellular] + Arginyl-Histidyl-Threonine [extracellular] ⇌ H+ [cytosol] + Arginyl-Histidyl-Threonine [cytosol]
   Genes: SLC15A1 or SLC15A2

3044. Transport of ArgLeuPhe, Extracellular
   H+ [extracellular] + Arginyl-Leucyl-Phenylalanine [extracellular] ⇌ H+ [cytosol] + Arginyl-Leucyl-Phenylalanine [cytosol]
   Genes: SLC15A1 or SLC15A2

3045. Transport of ArgLysAsp, Extracellular
   H+ [extracellular] + Arginyl-Lysyl-Aspartate [extracellular] ⇌ H+ [cytosol] + Arginyl-Lysyl-Aspartate [cytosol]
   Genes: SLC15A1 or SLC15A2

3046. Transport of ArgPheArg, Extracellular
   H+ [extracellular] + Arginyl-Phenylalanine-Arginine [extracellular] ⇌ H+ [cytosol] + Arginyl-Phenylalanine-Arginine [cytosol]
   Genes: SLC15A1 or SLC15A2

3047. Transport of ArgProMet, Extracellular
   H+ [extracellular] + Arginyl-Prolyl-Methionine [extracellular] ⇌ H+ [cytosol] + Arginyl-Prolyl-Methionine [cytosol]
   Genes: SLC15A1 or SLC15A2

3048. Transport of ArgProThr, Extracellular
   H+ [extracellular] + Arginyl-Prolyl-Threonine [extracellular] ⇌ H+ [cytosol] + Arginyl-Prolyl-Threonine [cytosol]
   Genes: SLC15A1 or SLC15A2

3049. Transport of ArgSerSer, Extracellular
   H+ [extracellular] + Arginyl-Seryl-Serine [extracellular] ⇌ H+ [cytosol] + Arginyl-Seryl-Serine [cytosol]
   Genes: SLC15A1 or SLC15A2

3050. Transport of ArgTyrVal, Extracellular
   H+ [extracellular] + Arginyl-Tyrosyl-Valine [extracellular] ⇌ H+ [cytosol] + Arginyl-Tyrosyl-Valine [cytosol]
   Genes: SLC15A1 or SLC15A2

3051. Transport of ArgValCys, Extracellular
   H+ [extracellular] + Arginyl-Valyl-Cysteine [extracellular] ⇌ H+ [cytosol] + Arginyl-Valyl-Cysteine [cytosol]
   Genes: SLC15A1 or SLC15A2

3052. Transport of ArgValTrp, Extracellular
   H+ [extracellular] + Arginyl-Valyl-Tryptophan [extracellular] ⇌ H+ [cytosol] + Arginyl-Valyl-Tryptophan [cytosol]
   Genes: SLC15A1 or SLC15A2

3053. Transport of AsnAsnArg, Extracellular
   H+ [extracellular] + Asparaginyl-Asparaginyl-Arginine [extracellular] ⇌ H+ [cytosol] + Asparaginyl-Asparaginyl-Arginine [cytosol]
   Genes: SLC15A1 or SLC15A2

3054. Transport of AsnCysCys, Extracellular
   H+ [extracellular] + Asparaginyl-Cysteinyl-Cysteine [extracellular] ⇌ H+ [cytosol] + Asparaginyl-Cysteinyl-Cysteine [cytosol]
   Genes: SLC15A1 or SLC15A2

3055. Transport of AsnMetPro, Extracellular
   H+ [extracellular] + Asparaginyl-Methionyl-Proline [extracellular] ⇌ H+ [cytosol] + Asparaginyl-Methionyl-Proline [cytosol]
   Genes: SLC15A1 or SLC15A2

3056. Transport of AsnPheAsp, Extracellular
   H+ [extracellular] + Asparaginyl-Phenylalanyl-Aspartate [extracellular] ⇌ H+ [cytosol] + Asparaginyl-Phenylalanyl-Aspartate [cytosol]
   Genes: SLC15A1 or SLC15A2

3057. Transport of AsnPheCys, Extracellular
   H+ [extracellular] + Asparaginyl-Phenylalanyl-Cysteine [extracellular] ⇌ H+ [cytosol] + Asparaginyl-Phenylalanyl-Cysteine [cytosol]
   Genes: SLC15A1 or SLC15A2

3058. Transport of AsnTyrGly, Extracellular
   H+ [extracellular] + Asparaginyl-Tyrosyl-Glycine [extracellular] ⇌ H+ [cytosol] + Asparaginyl-Tyrosyl-Glycine [cytosol]
   Genes: SLC15A1 or SLC15A2

3059. Transport of AsnTyrPhe, Extracellular
   H+ [extracellular] + Asparaginyl-Tyrosyl-Phenylalanine [extracellular] ⇌ H+ [cytosol] + Asparaginyl-Tyrosyl-Phenylalanine [cytosol]
   Genes: SLC15A1 or SLC15A2

3060. Transport of AsnTyrThr, Extracellular
   H+ [extracellular] + Asparaginyl-Tyrosyl-Threonine [extracellular] ⇌ H+ [cytosol] + Asparaginyl-Tyrosyl-Threonine [cytosol]
   Genes: SLC15A1 or SLC15A2

3061. Transport of AspAlaArg, Extracellular
   H+ [extracellular] + Aspartyl-Alanyl-Arginine [extracellular] ⇌ H+ [cytosol] + Aspartyl-Alanyl-Arginine [cytosol]
   Genes: SLC15A1 or SLC15A2

3062. Transport of AspAsnGlu, Extracellular
   H+ [extracellular] + Aspartyl-Asparaginyl-Glutamate [extracellular] ⇌ H+ [cytosol] + Aspartyl-Asparaginyl-Glutamate [cytosol]
   Genes: SLC15A1 or SLC15A2

3063. Transport of AspGlu, Extracellular
   H+ [extracellular] + Aspartyl-Glutamate [extracellular] ⇌ H+ [cytosol] + Aspartyl-Glutamate [cytosol]
   Genes: SLC15A1 or SLC15A2

3064. Transport of AspGluPro, Extracellular
   H+ [extracellular] + Aspartyl-Glutamyl-Proline [extracellular] ⇌ H+ [cytosol] + Aspartyl-Glutamyl-Proline [cytosol]
   Genes: SLC15A1 or SLC15A2

3065. Transport of AspGluTrp, Extracellular
   H+ [extracellular] + Aspartyl-Glutamyl-Tryptophan [extracellular] ⇌ H+ [cytosol] + Aspartyl-Glutamyl-Tryptophan [cytosol]
   Genes: SLC15A1 or SLC15A2

3066. Transport of AspHisCys, Extracellular
   H+ [extracellular] + Aspartyl-Histidyl-Cysteine [extracellular] ⇌ H+ [cytosol] + Aspartyl-Histidyl-Cysteine [cytosol]
   Genes: SLC15A1 or SLC15A2

3067. Transport of AspHisPro, Extracellular
   H+ [extracellular] + Aspartyl-Histidyl-Proline [extracellular] ⇌ H+ [cytosol] + Aspartyl-Histidyl-Proline [cytosol]
   Genes: SLC15A1 or SLC15A2

3068. Transport of AspLysGlu, Extracellular
   H+ [extracellular] + Aspartyl-Lysyl-Glutamate [extracellular] ⇌ H+ [cytosol] + Aspartyl-Lysyl-Glutamate [cytosol]
   Genes: SLC15A1 or SLC15A2

3069. Transport of AspLysHis, Extracellular
   H+ [extracellular] + Aspartyl-Lysyl-Histidine [extracellular] ⇌ H+ [cytosol] + Aspartyl-Lysyl-Histidine [cytosol]
   Genes: SLC15A1 or SLC15A2

3070. Transport of AspMetAsp, Extracellular
   H+ [extracellular] + Aspartyl-Methionyl-Aspartate [extracellular] ⇌ H+ [cytosol] + Aspartyl-Methionyl-Aspartate [cytosol]
   Genes: SLC15A1 or SLC15A2

3071. Transport of AspProLys, Extracellular
   H+ [extracellular] + Aspartyl-Prolyl-Lysine [extracellular] ⇌ H+ [cytosol] + Aspartyl-Prolyl-Lysine [cytosol]
   Genes: SLC15A1 or SLC15A2

3072. Transport of AspValAsn, Extracellular
   H+ [extracellular] + Aspartyl-Valyl-Asparagine [extracellular] ⇌ H+ [cytosol] + Aspartyl-Valyl-Asparagine [cytosol]
   Genes: SLC15A1 or SLC15A2

3073. Transport of CysAsnMet, Extracellular
   H+ [extracellular] + Cystyl-Asparaginyl-Methionine [extracellular] ⇌ H+ [cytosol] + Cystyl-Asparaginyl-Methionine [cytosol]
   Genes: SLC15A1 or SLC15A2

3074. Transport of CysAspPhe, Extracellular
   H+ [extracellular] + Cystyl-Aspartyl-Phenylalanine [extracellular] ⇌ H+ [cytosol] + Cystyl-Aspartyl-Phenylalanine [cytosol]
   Genes: SLC15A1 or SLC15A2

3075. Transport of CysCys, Extracellular
   H+ [extracellular] + Cystyl-Cysteine [extracellular] ⇌ H+ [cytosol] + Cystyl-Cysteine [cytosol]
   Genes: SLC15A1 or SLC15A2

3076. Transport of CysGlnMet, Extracellular
   H+ [extracellular] + Cystyl-Glutaminyl-Methionine [extracellular] ⇌ H+ [cytosol] + Cystyl-Glutaminyl-Methionine [cytosol]
   Genes: SLC15A1 or SLC15A2

3077. Transport of CysGluHis, Extracellular
   H+ [extracellular] + Cystyl-Glutamyl-Histidine [extracellular] ⇌ H+ [cytosol] + Cystyl-Glutamyl-Histidine [cytosol]
   Genes: SLC15A1 or SLC15A2

3078. Transport of CysGluTrp, Extracellular
   H+ [extracellular] + Cystyl-Glutamyl-Tryptophan [extracellular] ⇌ H+ [cytosol] + Cystyl-Glutamyl-Tryptophan [cytosol]
   Genes: SLC15A1 or SLC15A2

3079. Transport of CysLeuThr, Extracellular
   H+ [extracellular] + Cystyl-Leucyl-Threonine [extracellular] ⇌ H+ [cytosol] + Cystyl-Leucyl-Threonine [cytosol]
   Genes: SLC15A1 or SLC15A2

3080. Transport of CysSerMet, Extracellular
   H+ [extracellular] + Cystyl-Seryl-Methionine [extracellular] ⇌ H+ [cytosol] + Cystyl-Seryl-Methionine [cytosol]
   Genes: SLC15A1 or SLC15A2

3081. Transport of CysTyrAsn, Extracellular
   H+ [extracellular] + Cystyl-Tyrosyl-Asparagine [extracellular] ⇌ H+ [cytosol] + Cystyl-Tyrosyl-Asparagine [cytosol]
   Genes: SLC15A1 or SLC15A2

3082. Transport of GlnAsnGln, Extracellular
   H+ [extracellular] + Glutaminyl-Asparaginyl-Glutamine [extracellular] ⇌ H+ [cytosol] + Glutaminyl-Asparaginyl-Glutamine [cytosol]
   Genes: SLC15A1 or SLC15A2

3083. Transport of GlnHisHis, Extracellular
   H+ [extracellular] + Glutaminyl-Histidyl-Histidine [extracellular] ⇌ H+ [cytosol] + Glutaminyl-Histidyl-Histidine [cytosol]
   Genes: SLC15A1 or SLC15A2

3084. Transport of GlnHisLys, Extracellular
   H+ [extracellular] + Glutaminyl-Histidyl-Lysine [extracellular] ⇌ H+ [cytosol] + Glutaminyl-Histidyl-Lysine [cytosol]
   Genes: SLC15A1 or SLC15A2

3085. Transport of GlnLysLys, Extracellular
   H+ [extracellular] + Glutaminyl-Lysyl-Lysine [extracellular] ⇌ H+ [cytosol] + Glutaminyl-Lysyl-Lysine [cytosol]
   Genes: SLC15A1 or SLC15A2

3086. Transport of GlnLysTrp, Extracellular
   H+ [extracellular] + Glutaminyl-Lysyl-Tryptophan [extracellular] ⇌ H+ [cytosol] + Glutaminyl-Lysyl-Tryptophan [cytosol]
   Genes: SLC15A1 or SLC15A2

3087. Transport of GlnProGlu, Extracellular
   H+ [extracellular] + Glutaminyl-Prolyl-Glutamate [extracellular] ⇌ H+ [cytosol] + Glutaminyl-Prolyl-Glutamate [cytosol]
   Genes: SLC15A1 or SLC15A2

3088. Transport of GlnTrpGlu, Extracellular
   H+ [extracellular] + Glutaminyl-Tryptophanyl-Glutamate [extracellular] ⇌ H+ [cytosol] + Glutaminyl-Tryptophanyl-Glutamate [cytosol]
   Genes: SLC15A1 or SLC15A2

3089. Transport of GlnTyrLeu, Extracellular
   H+ [extracellular] + Glutaminyl-Tyrosyl-Leucine [extracellular] ⇌ H+ [cytosol] + Glutaminyl-Tyrosyl-Leucine [cytosol]
   Genes: SLC15A1 or SLC15A2

3090. Transport of GluArgLeu, Extracellular
   H+ [extracellular] + Glutamyl-Arginyl-Leucine [extracellular] ⇌ H+ [cytosol] + Glutamyl-Arginyl-Leucine [cytosol]
   Genes: SLC15A1 or SLC15A2

3091. Transport of GluAsnLeu, Extracellular
   H+ [extracellular] + Glutamyl-Asparaginyl-Leucine [extracellular] ⇌ H+ [cytosol] + Glutamyl-Asparaginyl-Leucine [cytosol]
   Genes: SLC15A1 or SLC15A2

3092. Transport of GluGlu, Extracellular
   H+ [extracellular] + Glutamyl-Glutamate [extracellular] ⇌ H+ [cytosol] + Glutamyl-Glutamate [cytosol]
   Genes: SLC15A1 or SLC15A2

3093. Transport of GluIleLys, Extracellular
   H+ [extracellular] + Glutamyl-Isoleucyl-Lysine [extracellular] ⇌ H+ [cytosol] + Glutamyl-Isoleucyl-Lysine [cytosol]
   Genes: SLC15A1 or SLC15A2

3094. Transport of GluLeu, Extracellular
   H+ [extracellular] + Glutamyl-Leucine [extracellular] ⇌ H+ [cytosol] + Glutamyl-Leucine [cytosol]
   Genes: SLC15A1 or SLC15A2

3095. Transport of GluMet, Extracellular
   H+ [extracellular] + Glutamyl-Methionine [extracellular] ⇌ H+ [cytosol] + Glutamyl-Methionine [cytosol]
   Genes: SLC15A1 or SLC15A2

3096. Transport of GluMetHis, Extracellular
   H+ [extracellular] + Glutamyl-Methioninyl-Histidine [extracellular] ⇌ H+ [cytosol] + Glutamyl-Methioninyl-Histidine [cytosol]
   Genes: SLC15A1 or SLC15A2

3097. Transport of GluThr, Extracellular
   H+ [extracellular] + Glutamyl-Threonine [extracellular] ⇌ H+ [cytosol] + Glutamyl-Threonine [cytosol]
   Genes: SLC15A1 or SLC15A2

3098. Transport of GluThrLys, Extracellular
   H+ [extracellular] + Glutamyl-Threonyl-Lysine [extracellular] ⇌ H+ [cytosol] + Glutamyl-Threonyl-Lysine [cytosol]
   Genes: SLC15A1 or SLC15A2

3099. Transport of GluTrpAla, Extracellular
   H+ [extracellular] + Glutamyl-Tryptophanyl-Alanine [extracellular] ⇌ H+ [cytosol] + Glutamyl-Tryptophanyl-Alanine [cytosol]
   Genes: SLC15A1 or SLC15A2

3100. Transport of GlyHisAsn, Extracellular
   H+ [extracellular] + Glycyl-Histidyl-Asparagine [extracellular] ⇌ H+ [cytosol] + Glycyl-Histidyl-Asparagine [cytosol]
   Genes: SLC15A1 or SLC15A2

3101. Transport of GlyHisLys, Extracellular
   H+ [extracellular] + Glycyl-Histidyl-Lysine [extracellular] ⇌ H+ [cytosol] + Glycyl-Histidyl-Lysine [cytosol]
   Genes: SLC15A1 or SLC15A2

3102. Transport of GlyLysCys, Extracellular
   H+ [extracellular] + Glycyl-Lysyl-Cysteine [extracellular] ⇌ H+ [cytosol] + Glycyl-Lysyl-Cysteine [cytosol]
   Genes: SLC15A1 or SLC15A2

3103. Transport of GlyLysPhe, Extracellular
   H+ [extracellular] + Glycyl-Lysyl-Phenylalanine [extracellular] ⇌ H+ [cytosol] + Glycyl-Lysyl-Phenylalanine [cytosol]
   Genes: SLC15A1 or SLC15A2

3104. Transport of GlyTyrLys, Extracellular
   H+ [extracellular] + Glycyl-Tyrosyl-Lysine [extracellular] ⇌ H+ [cytosol] + Glycyl-Tyrosyl-Lysine [cytosol]
   Genes: SLC15A1 or SLC15A2

3105. Transport of GlyValHis, Extracellular
   H+ [extracellular] + Glycyl-Valyl-Histidine [extracellular] ⇌ H+ [cytosol] + Glycyl-Valyl-Histidine [cytosol]
   Genes: SLC15A1 or SLC15A2